Lactobacillus casei strain MJA 12 (Tjmoutinho/Lactobacillus): Transport (part 2 of 2)
Organism: Lacticaseibacillus casei
112 reactions and 124 genes.
The model file names no subsystems; reactions are grouped by the subsystem or pathway that their identifiers have in BiGG, VMH, KEGG or MetaCyc, so a group may be only a fragment of its pathway.

52. ATP phosphohydrolase (disaccharide-importing) (rxn05608_c), EC 3.6.3.18
   H2O [cytosol] + ATP [cytosol] + Amylotriose [extracellular] → ADP [cytosol] + Phosphate [cytosol] + H+ [cytosol] + Amylotriose [cytosol]
   Genes: 1582__SBML_DOTWSBML_DOT__peg_._1824

53. D-alanine transport via proton symport (rxn05494_c), EC 2.A.3.1.-
   H+ [extracellular] + D-Alanine [extracellular] ⇌ H+ [cytosol] + D-Alanine [cytosol]
   Genes: 1582__SBML_DOTWSBML_DOT__peg_._1780 or 1582__SBML_DOTWSBML_DOT__peg_._1780

54. monosaccharide-transporting ATPase (rxn05549_c), EC 3.6.3.17
   H2O [cytosol] + ATP [cytosol] + Thyminose [extracellular] → ADP [cytosol] + Phosphate [cytosol] + H+ [cytosol] + Thyminose [cytosol]
   Genes: 1582__SBML_DOTWSBML_DOT__peg_._2820 and 1582__SBML_DOTWSBML_DOT__peg_._2821 and 1582__SBML_DOTWSBML_DOT__peg_._2822

55. Maltose-ABC transport (rxn05170_c), EC 3.6.3.18, 3.6.3.19, 3.A.1.1.-
   H2O [cytosol] + ATP [cytosol] + Maltose [extracellular] → ADP [cytosol] + Phosphate [cytosol] + H+ [cytosol] + Maltose [cytosol]
   Genes: 1582__SBML_DOTWSBML_DOT__peg_._1824

56. Isethionate transport via ABC system (rxn05594_c)
   H2O [cytosol] + ATP [cytosol] + Isethionate [extracellular] → ADP [cytosol] + Phosphate [cytosol] + H+ [cytosol] + Isethionate [cytosol]
   Genes: 1582__SBML_DOTWSBML_DOT__peg_._469

57. butanesulfonate transport via ABC system (rxn05512_c)
   H2O [cytosol] + ATP [cytosol] + butanesulfonate [extracellular] → ADP [cytosol] + Phosphate [cytosol] + H+ [cytosol] + butanesulfonate [cytosol]
   Genes: 1582__SBML_DOTWSBML_DOT__peg_._469

58. L-lysine reversible transport via proton symport (rxn09674_c)
   L-Lysine [extracellular] + H+ [extracellular] ⇌ L-Lysine [cytosol] + H+ [cytosol]
   Genes: 1582__SBML_DOTWSBML_DOT__peg_._1911

59. Glycine betaine transport via ABC system (rxn05181_c), EC 3.A.1.12.-
   H2O [cytosol] + ATP [cytosol] + BET [extracellular] → ADP [cytosol] + Phosphate [cytosol] + H+ [cytosol] + BET [cytosol]
   Genes: ((1582__SBML_DOTWSBML_DOT__peg_._1571 or 1582__SBML_DOTWSBML_DOT__peg_._2722) and (1582__SBML_DOTWSBML_DOT__peg_._1571 or 1582__SBML_DOTWSBML_DOT__peg_._2723) and (1582__SBML_DOTWSBML_DOT__peg_._1572 or 1582__SBML_DOTWSBML_DOT__peg_._2724)) or (1582__SBML_DOTWSBML_DOT__peg_._1572 or 1582__SBML_DOTWSBML_DOT__peg_._2724)

60. Gly-Try ABC transporters (rxn12851_c), EC 3.A.1.5.-
   H2O [cytosol] + ATP [cytosol] + Gly-Tyr [extracellular] → ADP [cytosol] + Phosphate [cytosol] + H+ [cytosol] + Gly-Tyr [cytosol]
   Genes: (1582__SBML_DOTWSBML_DOT__peg_._1027 or 1582__SBML_DOTWSBML_DOT__peg_._1864 or 1582__SBML_DOTWSBML_DOT__peg_._3003) or (1582__SBML_DOTWSBML_DOT__peg_._1025 or 1582__SBML_DOTWSBML_DOT__peg_._1861 or 1582__SBML_DOTWSBML_DOT__peg_._3005) or (1582__SBML_DOTWSBML_DOT__peg_._1028 or 1582__SBML_DOTWSBML_DOT__peg_._1863 or 1582__SBML_DOTWSBML_DOT__peg_._3004) or (1582__SBML_DOTWSBML_DOT__peg_._1024 or 1582__SBML_DOTWSBML_DOT__peg_._1101 or 1582__SBML_DOTWSBML_DOT__peg_._1307 or 1582__SBML_DOTWSBML_DOT__peg_._233 or 1582__SBML_DOTWSBML_DOT__peg_._2593 or 1582__SBML_DOTWSBML_DOT__peg_._2802 or 1582__SBML_DOTWSBML_DOT__peg_._3007)

61. ATP phosphohydrolase (ferric-ion-transporting) (rxn05195_c), EC 3.6.3.30, 7.2.2.e
   H2O [cytosol] + ATP [cytosol] + fe3 [extracellular] → ADP [cytosol] + Phosphate [cytosol] + H+ [cytosol] + fe3 [cytosol]

62. Proton sodium antiport (rxn05209_c)
   H+ [cytosol] + Na+ [extracellular] ⇌ H+ [extracellular] + Na+ [cytosol]
   Genes: (1582__SBML_DOTWSBML_DOT__peg_._1 or 1582__SBML_DOTWSBML_DOT__peg_._1422) or 1582__SBML_DOTWSBML_DOT__peg_._2037 or 1582__SBML_DOTWSBML_DOT__peg_._2037

63. manganese transport in via proton symport (rxn05618_c), EC 2.A.55.-.-
   Mn2+ [extracellular] + H+ [extracellular] → Mn2+ [cytosol] + H+ [cytosol]
   Genes: 1582__SBML_DOTWSBML_DOT__peg_._2959 or 1582__SBML_DOTWSBML_DOT__peg_._3266 or 1582__SBML_DOTWSBML_DOT__peg_._630

64. cobalt transport in/out via permease (no H+) (rxn10474_c)
   Co2+ [cytosol] ⇌ Co2+ [extracellular]
   Genes: 1582__SBML_DOTWSBML_DOT__peg_._1439 or 1582__SBML_DOTWSBML_DOT__peg_._3200 or 1582__SBML_DOTWSBML_DOT__peg_._406 or 1582__SBML_DOTWSBML_DOT__peg_._627

65. arsenobetaine transport in via ABC system (rxn05504_c)
   H2O [cytosol] + ATP [cytosol] + ARSENOBETAINE [extracellular] → ADP [cytosol] + Phosphate [cytosol] + H+ [cytosol] + ARSENOBETAINE [cytosol]
   Genes: (1582__SBML_DOTWSBML_DOT__peg_._1571 or 1582__SBML_DOTWSBML_DOT__peg_._2722) and (1582__SBML_DOTWSBML_DOT__peg_._1571 or 1582__SBML_DOTWSBML_DOT__peg_._2723) and (1582__SBML_DOTWSBML_DOT__peg_._1572 or 1582__SBML_DOTWSBML_DOT__peg_._2724)

66. L-methionine S-oxide transport via ABC system (rxn05613_c)
   H2O [cytosol] + ATP [cytosol] + L-Methionine S-oxide [extracellular] → ADP [cytosol] + Phosphate [cytosol] + H+ [cytosol] + L-Methionine S-oxide [cytosol]
   Genes: (1582__SBML_DOTWSBML_DOT__peg_._2366 or 1582__SBML_DOTWSBML_DOT__peg_._2563 or 1582__SBML_DOTWSBML_DOT__peg_._2564) and 1582__SBML_DOTWSBML_DOT__peg_._2566

67. Mercury (Hg+2) ABC transporter (rxn10343_c)
   H2O [cytosol] + ATP [cytosol] + Hg2+ [cytosol] → ADP [cytosol] + Phosphate [cytosol] + H+ [cytosol] + Hg2+ [extracellular]
   Genes: 1582__SBML_DOTWSBML_DOT__peg_._2126 or 1582__SBML_DOTWSBML_DOT__peg_._2854 or 1582__SBML_DOTWSBML_DOT__peg_._74

68. oligopeptide-transporting ATPase (rxn05544_c), EC 3.6.3.23, 3.A.1.5.-
   H2O [cytosol] + ATP [cytosol] + Ala-Leu [extracellular] → ADP [cytosol] + Phosphate [cytosol] + H+ [cytosol] + Ala-Leu [cytosol]
   Genes: (1582__SBML_DOTWSBML_DOT__peg_._1027 or 1582__SBML_DOTWSBML_DOT__peg_._1864 or 1582__SBML_DOTWSBML_DOT__peg_._3003) or (1582__SBML_DOTWSBML_DOT__peg_._1025 or 1582__SBML_DOTWSBML_DOT__peg_._1861 or 1582__SBML_DOTWSBML_DOT__peg_._3005) or (1582__SBML_DOTWSBML_DOT__peg_._1028 or 1582__SBML_DOTWSBML_DOT__peg_._1863 or 1582__SBML_DOTWSBML_DOT__peg_._3004) or (1582__SBML_DOTWSBML_DOT__peg_._1024 or 1582__SBML_DOTWSBML_DOT__peg_._1101 or 1582__SBML_DOTWSBML_DOT__peg_._1307 or 1582__SBML_DOTWSBML_DOT__peg_._233 or 1582__SBML_DOTWSBML_DOT__peg_._2593 or 1582__SBML_DOTWSBML_DOT__peg_._2802 or 1582__SBML_DOTWSBML_DOT__peg_._3007)

69. cysteate transport via ABC system (rxn05599_c)
   H2O [cytosol] + ATP [cytosol] + L-Cysteate [extracellular] → ADP [cytosol] + Phosphate [cytosol] + H+ [cytosol] + L-Cysteate [cytosol]
   Genes: 1582__SBML_DOTWSBML_DOT__peg_._469

70. oligopeptide-transporting ATPase (rxn05537_c), EC 3.6.3.23
   H2O [cytosol] + ATP [cytosol] + gly-asp-L [extracellular] → ADP [cytosol] + Phosphate [cytosol] + H+ [cytosol] + gly-asp-L [cytosol]
   Genes: (1582__SBML_DOTWSBML_DOT__peg_._1027 or 1582__SBML_DOTWSBML_DOT__peg_._1864 or 1582__SBML_DOTWSBML_DOT__peg_._3003) or (1582__SBML_DOTWSBML_DOT__peg_._1025 or 1582__SBML_DOTWSBML_DOT__peg_._1861 or 1582__SBML_DOTWSBML_DOT__peg_._3005) or (1582__SBML_DOTWSBML_DOT__peg_._1028 or 1582__SBML_DOTWSBML_DOT__peg_._1863 or 1582__SBML_DOTWSBML_DOT__peg_._3004) or (1582__SBML_DOTWSBML_DOT__peg_._1024 or 1582__SBML_DOTWSBML_DOT__peg_._1101 or 1582__SBML_DOTWSBML_DOT__peg_._1307 or 1582__SBML_DOTWSBML_DOT__peg_._233 or 1582__SBML_DOTWSBML_DOT__peg_._2593 or 1582__SBML_DOTWSBML_DOT__peg_._2802 or 1582__SBML_DOTWSBML_DOT__peg_._3007)

71. MOPS transport via ABC system (rxn05620_c)
   H2O [cytosol] + ATP [cytosol] + MOPS [extracellular] → ADP [cytosol] + Phosphate [cytosol] + H+ [cytosol] + MOPS [cytosol]
   Genes: 1582__SBML_DOTWSBML_DOT__peg_._469

72. cytochrome oxidase bd (menaquinol-8: 2 protons) (rxn10806_c)
   0.5 O2 [cytosol] + 2 H+ [cytosol] + Menaquinol 8 [cytosol] → H2O [cytosol] + 2 H+ [extracellular] + Menaquinone 8 [cytosol]
   Genes: (1582__SBML_DOTWSBML_DOT__peg_._307 or 1582__SBML_DOTWSBML_DOT__peg_._607 or 1582__SBML_DOTWSBML_DOT__peg_._608) or (1582__SBML_DOTWSBML_DOT__peg_._306 or 1582__SBML_DOTWSBML_DOT__peg_._607 or 1582__SBML_DOTWSBML_DOT__peg_._608)

73. Crotono-betaine ABC transport (rxn05192_c)
   H2O [cytosol] + ATP [cytosol] + crotonobetaine [extracellular] → ADP [cytosol] + Phosphate [cytosol] + H+ [cytosol] + crotonobetaine [cytosol]
   Genes: (1582__SBML_DOTWSBML_DOT__peg_._1571 or 1582__SBML_DOTWSBML_DOT__peg_._2722) and (1582__SBML_DOTWSBML_DOT__peg_._1571 or 1582__SBML_DOTWSBML_DOT__peg_._2723) and (1582__SBML_DOTWSBML_DOT__peg_._1572 or 1582__SBML_DOTWSBML_DOT__peg_._2724)

74. sulfoacetate transport via ABC system (rxn05656_c)
   H2O [cytosol] + ATP [cytosol] + Sulfoacetate [extracellular] → ADP [cytosol] + Phosphate [cytosol] + H+ [cytosol] + Sulfoacetate [cytosol]
   Genes: 1582__SBML_DOTWSBML_DOT__peg_._469

75. Dipeptide transport via ABC system (gly-pro-L) (rxn05538_c), EC 3.A.1.5.-
   H2O [cytosol] + ATP [cytosol] + gly-pro-L [extracellular] → ADP [cytosol] + Phosphate [cytosol] + H+ [cytosol] + gly-pro-L [cytosol]
   Genes: (1582__SBML_DOTWSBML_DOT__peg_._1027 or 1582__SBML_DOTWSBML_DOT__peg_._1864 or 1582__SBML_DOTWSBML_DOT__peg_._3003) or (1582__SBML_DOTWSBML_DOT__peg_._1025 or 1582__SBML_DOTWSBML_DOT__peg_._1861 or 1582__SBML_DOTWSBML_DOT__peg_._3005) or (1582__SBML_DOTWSBML_DOT__peg_._1028 or 1582__SBML_DOTWSBML_DOT__peg_._1863 or 1582__SBML_DOTWSBML_DOT__peg_._3004) or (1582__SBML_DOTWSBML_DOT__peg_._1024 or 1582__SBML_DOTWSBML_DOT__peg_._1101 or 1582__SBML_DOTWSBML_DOT__peg_._1307 or 1582__SBML_DOTWSBML_DOT__peg_._233 or 1582__SBML_DOTWSBML_DOT__peg_._2593 or 1582__SBML_DOTWSBML_DOT__peg_._2802 or 1582__SBML_DOTWSBML_DOT__peg_._3007)

76. maltohexaose transport via ABC system (rxn10174_c)
   H2O [cytosol] + ATP [cytosol] + Maltohexaose [extracellular] → ADP [cytosol] + Phosphate [cytosol] + H+ [cytosol] + Maltohexaose [cytosol]
   Genes: 1582__SBML_DOTWSBML_DOT__peg_._1824

77. Gly-Leu ABC transporters (rxn12849_c), EC 3.A.1.5.-
   H2O [cytosol] + ATP [cytosol] + Gly-Leu [extracellular] → ADP [cytosol] + Phosphate [cytosol] + H+ [cytosol] + Gly-Leu [cytosol]
   Genes: (1582__SBML_DOTWSBML_DOT__peg_._1027 or 1582__SBML_DOTWSBML_DOT__peg_._1864 or 1582__SBML_DOTWSBML_DOT__peg_._3003) or (1582__SBML_DOTWSBML_DOT__peg_._1025 or 1582__SBML_DOTWSBML_DOT__peg_._1861 or 1582__SBML_DOTWSBML_DOT__peg_._3005) or (1582__SBML_DOTWSBML_DOT__peg_._1028 or 1582__SBML_DOTWSBML_DOT__peg_._1863 or 1582__SBML_DOTWSBML_DOT__peg_._3004) or (1582__SBML_DOTWSBML_DOT__peg_._1024 or 1582__SBML_DOTWSBML_DOT__peg_._1101 or 1582__SBML_DOTWSBML_DOT__peg_._1307 or 1582__SBML_DOTWSBML_DOT__peg_._233 or 1582__SBML_DOTWSBML_DOT__peg_._2593 or 1582__SBML_DOTWSBML_DOT__peg_._2802 or 1582__SBML_DOTWSBML_DOT__peg_._3007)

78. ABC-type manganese permease complex (rxn05149_c), EC 3.6.3.35, 3.A.1.15.-, 7.2.2.c
   H2O [cytosol] + ATP [cytosol] + Mn2+ [extracellular] → ADP [cytosol] + Phosphate [cytosol] + Mn2+ [cytosol] + H+ [cytosol]
   Genes: 1582__SBML_DOTWSBML_DOT__peg_._3275 and 1582__SBML_DOTWSBML_DOT__peg_._3276 and 1582__SBML_DOTWSBML_DOT__peg_._3277

79. O2 transport via diffusion (rxn05468_c)
   O2 [extracellular] ⇌ O2 [cytosol]

80. Dipeptide transport via ABC system (gly-glu) (rxn05534_c)
   H2O [cytosol] + ATP [cytosol] + gly-glu-L [extracellular] → ADP [cytosol] + Phosphate [cytosol] + H+ [cytosol] + gly-glu-L [cytosol]
   Genes: (1582__SBML_DOTWSBML_DOT__peg_._1027 or 1582__SBML_DOTWSBML_DOT__peg_._1864 or 1582__SBML_DOTWSBML_DOT__peg_._3003) or (1582__SBML_DOTWSBML_DOT__peg_._1025 or 1582__SBML_DOTWSBML_DOT__peg_._1861 or 1582__SBML_DOTWSBML_DOT__peg_._3005) or (1582__SBML_DOTWSBML_DOT__peg_._1028 or 1582__SBML_DOTWSBML_DOT__peg_._1863 or 1582__SBML_DOTWSBML_DOT__peg_._3004) or (1582__SBML_DOTWSBML_DOT__peg_._1024 or 1582__SBML_DOTWSBML_DOT__peg_._1101 or 1582__SBML_DOTWSBML_DOT__peg_._1307 or 1582__SBML_DOTWSBML_DOT__peg_._233 or 1582__SBML_DOTWSBML_DOT__peg_._2593 or 1582__SBML_DOTWSBML_DOT__peg_._2802 or 1582__SBML_DOTWSBML_DOT__peg_._3007)

81. methanesulfonate transport via ABC system (rxn05621_c)
   H2O [cytosol] + ATP [cytosol] + methanesulfonate [extracellular] → ADP [cytosol] + Phosphate [cytosol] + H+ [cytosol] + methanesulfonate [cytosol]
   Genes: 1582__SBML_DOTWSBML_DOT__peg_._469

82. oligopeptide-transporting ATPase (rxn05540_c), EC 3.6.3.23, 3.A.1.5.-
   H2O [cytosol] + ATP [cytosol] + Ala-Gln [extracellular] → ADP [cytosol] + Phosphate [cytosol] + H+ [cytosol] + Ala-Gln [cytosol]
   Genes: (1582__SBML_DOTWSBML_DOT__peg_._1027 or 1582__SBML_DOTWSBML_DOT__peg_._1864 or 1582__SBML_DOTWSBML_DOT__peg_._3003) or (1582__SBML_DOTWSBML_DOT__peg_._1025 or 1582__SBML_DOTWSBML_DOT__peg_._1861 or 1582__SBML_DOTWSBML_DOT__peg_._3005) or (1582__SBML_DOTWSBML_DOT__peg_._1028 or 1582__SBML_DOTWSBML_DOT__peg_._1863 or 1582__SBML_DOTWSBML_DOT__peg_._3004) or (1582__SBML_DOTWSBML_DOT__peg_._1024 or 1582__SBML_DOTWSBML_DOT__peg_._1101 or 1582__SBML_DOTWSBML_DOT__peg_._1307 or 1582__SBML_DOTWSBML_DOT__peg_._233 or 1582__SBML_DOTWSBML_DOT__peg_._2593 or 1582__SBML_DOTWSBML_DOT__peg_._2802 or 1582__SBML_DOTWSBML_DOT__peg_._3007)

83. Uracil permease (rxn05197_c), EC 2.A.40.-.-
   H+ [extracellular] + Uracil [extracellular] ⇌ H+ [cytosol] + Uracil [cytosol]
   Genes: 1582__SBML_DOTWSBML_DOT__peg_._875

84. ATP phosphohydrolase (polar-amino-acid-importing) (rxn05155_c), EC 3.6.3.21, 7.4.2.1
   H2O [cytosol] + ATP [cytosol] + L-Glutamine [extracellular] → ADP [cytosol] + Phosphate [cytosol] + L-Glutamine [cytosol] + H+ [cytosol]
   Genes: 1582__SBML_DOTWSBML_DOT__peg_._3021 or 1582__SBML_DOTWSBML_DOT__peg_._513

85. Dipeptide transport via ABC system (met-ala) (rxn05536_c), EC 3.A.1.5.-
   H2O [cytosol] + ATP [cytosol] + met-L-ala-L [extracellular] → ADP [cytosol] + Phosphate [cytosol] + H+ [cytosol] + met-L-ala-L [cytosol]
   Genes: (1582__SBML_DOTWSBML_DOT__peg_._1027 or 1582__SBML_DOTWSBML_DOT__peg_._1864 or 1582__SBML_DOTWSBML_DOT__peg_._3003) or (1582__SBML_DOTWSBML_DOT__peg_._1025 or 1582__SBML_DOTWSBML_DOT__peg_._1861 or 1582__SBML_DOTWSBML_DOT__peg_._3005) or (1582__SBML_DOTWSBML_DOT__peg_._1028 or 1582__SBML_DOTWSBML_DOT__peg_._1863 or 1582__SBML_DOTWSBML_DOT__peg_._3004) or (1582__SBML_DOTWSBML_DOT__peg_._1024 or 1582__SBML_DOTWSBML_DOT__peg_._1101 or 1582__SBML_DOTWSBML_DOT__peg_._1307 or 1582__SBML_DOTWSBML_DOT__peg_._233 or 1582__SBML_DOTWSBML_DOT__peg_._2593 or 1582__SBML_DOTWSBML_DOT__peg_._2802 or 1582__SBML_DOTWSBML_DOT__peg_._3007)

86. Dipeptide transport via ABC system (gly-asn) (rxn05546_c), EC 3.A.1.5.-
   H2O [cytosol] + ATP [cytosol] + gly-asn-L [extracellular] → ADP [cytosol] + Phosphate [cytosol] + H+ [cytosol] + gly-asn-L [cytosol]
   Genes: (1582__SBML_DOTWSBML_DOT__peg_._1027 or 1582__SBML_DOTWSBML_DOT__peg_._1864 or 1582__SBML_DOTWSBML_DOT__peg_._3003) or (1582__SBML_DOTWSBML_DOT__peg_._1025 or 1582__SBML_DOTWSBML_DOT__peg_._1861 or 1582__SBML_DOTWSBML_DOT__peg_._3005) or (1582__SBML_DOTWSBML_DOT__peg_._1028 or 1582__SBML_DOTWSBML_DOT__peg_._1863 or 1582__SBML_DOTWSBML_DOT__peg_._3004) or (1582__SBML_DOTWSBML_DOT__peg_._1024 or 1582__SBML_DOTWSBML_DOT__peg_._1101 or 1582__SBML_DOTWSBML_DOT__peg_._1307 or 1582__SBML_DOTWSBML_DOT__peg_._233 or 1582__SBML_DOTWSBML_DOT__peg_._2593 or 1582__SBML_DOTWSBML_DOT__peg_._2802 or 1582__SBML_DOTWSBML_DOT__peg_._3007)

87. Potassium uptake (rxn05206_c), EC 1.A.1.-.-
   K+ [extracellular] ⇌ K+ [cytosol]
   Genes: 1582__SBML_DOTWSBML_DOT__peg_._1373

88. oligopeptide-transporting ATPase (rxn05543_c), EC 3.6.3.23, 3.A.1.5.-
   H2O [cytosol] + ATP [cytosol] + Ala-His [extracellular] → ADP [cytosol] + Phosphate [cytosol] + H+ [cytosol] + Ala-His [cytosol]
   Genes: (1582__SBML_DOTWSBML_DOT__peg_._1027 or 1582__SBML_DOTWSBML_DOT__peg_._1864 or 1582__SBML_DOTWSBML_DOT__peg_._3003) or (1582__SBML_DOTWSBML_DOT__peg_._1025 or 1582__SBML_DOTWSBML_DOT__peg_._1861 or 1582__SBML_DOTWSBML_DOT__peg_._3005) or (1582__SBML_DOTWSBML_DOT__peg_._1028 or 1582__SBML_DOTWSBML_DOT__peg_._1863 or 1582__SBML_DOTWSBML_DOT__peg_._3004) or (1582__SBML_DOTWSBML_DOT__peg_._1024 or 1582__SBML_DOTWSBML_DOT__peg_._1101 or 1582__SBML_DOTWSBML_DOT__peg_._1307 or 1582__SBML_DOTWSBML_DOT__peg_._233 or 1582__SBML_DOTWSBML_DOT__peg_._2593 or 1582__SBML_DOTWSBML_DOT__peg_._2802 or 1582__SBML_DOTWSBML_DOT__peg_._3007)

89. thiamine transport via ABC system (rxn05177_c), EC 7.6.2.p
   H2O [cytosol] + ATP [cytosol] + Thiamin [extracellular] → ADP [cytosol] + Phosphate [cytosol] + H+ [cytosol] + Thiamin [cytosol]
   Genes: 1582__SBML_DOTWSBML_DOT__peg_._2807 and 1582__SBML_DOTWSBML_DOT__peg_._2808

90. Myo-inositol transporter 1 (rxn05593_c)
   H+ [extracellular] + L-Inositol [extracellular] ⇌ H+ [cytosol] + L-Inositol [cytosol]
   Genes: 1582__SBML_DOTWSBML_DOT__peg_._1259 or 1582__SBML_DOTWSBML_DOT__peg_._2112

91. CO2 transporter via diffusion (rxn05467_c)
   CO2 [extracellular] ⇌ CO2 [cytosol]

92. NMN permease (rxn10181_c)
   Nicotinamide ribonucleotide [extracellular] → Nicotinamide ribonucleotide [cytosol]

93. sulfate transport in via proton symport (rxn05651_c), EC 2.A.53.-.-
   Sulfate [extracellular] + H+ [extracellular] → Sulfate [cytosol] + H+ [cytosol]

94. Menaquinone transport (rxn12664_c)
   Menaquinone 7 [extracellular] → Menaquinone 7 [cytosol]

95. L-tryptophan transport in via proton symport (rxn05663_c), EC 2.A.3.1.-
   L-Tryptophan [extracellular] + H+ [extracellular] → L-Tryptophan [cytosol] + H+ [cytosol]

96. NADH dehydrogenase (demethylmenaquinone-8 & 2.8 protons) (rxn10124_c), EC 1.6.5.3
   NAD [cytosol] + 2.8 H+ [extracellular] + 2-Demethylmenaquinol 8 [cytosol] → NADH [cytosol] + 3.8 H+ [cytosol] + 2-Demethylmenaquinone 8 [cytosol]

97. spermidine transport via ABC system (rxn05175_c), EC 3.6.3.31
   H2O [cytosol] + ATP [cytosol] + Spermidine [extracellular] → ADP [cytosol] + Phosphate [cytosol] + H+ [cytosol] + Spermidine [cytosol]

98. Heme transport via ABC system (rxn05148_c)
   H2O [cytosol] + ATP [cytosol] + Heme [extracellular] → ADP [cytosol] + Phosphate [cytosol] + Heme [cytosol] + H+ [cytosol]

99. L-valine transport in via proton symport (rxn05669_c)
   H+ [extracellular] + L-Valine [extracellular] → H+ [cytosol] + L-Valine [cytosol]

100. folate transport via proton simport (rxn05255_c)
   H+ [extracellular] + Folate [extracellular] → H+ [cytosol] + Folate [cytosol]

101. ARGt2 (rxn05303_c)
   L-Arginine [extracellular] + H+ [extracellular] → L-Arginine [cytosol] + H+ [cytosol]

102. Branched chain amino acid:H+ symporter (Isoleucine) (rxn05244_c)
   H+ [extracellular] + L-Isoleucine [extracellular] → H+ [cytosol] + L-Isoleucine [cytosol]

103. Pantothenate sodium symporter (rxn10180_c)
   PAN [extracellular] + Na+ [extracellular] → PAN [cytosol] + Na+ [cytosol]

104. calcium transport in/out via proton antiporter (rxn05514_c), EC 2.A.19.-.-
   Ca2+ [extracellular] + H+ [cytosol] → Ca2+ [cytosol] + H+ [extracellular]

105. Octadecanoate transport via proton symport (rxn10161_c)
   H+ [extracellular] + ocdca [extracellular] → H+ [cytosol] + ocdca [cytosol]

106. chlorideion transport out via diffusion (rxn10473_c)
   Cl- [extracellular] → Cl- [cytosol]

107. Copper transport via ABC system (rxn10481_c)
   H2O [cytosol] + ATP [cytosol] + Cu2+ [extracellular] → ADP [cytosol] + Phosphate [cytosol] + Cu2+ [cytosol] + H+ [cytosol]
   Genes: 1582__SBML_DOTWSBML_DOT__peg_._2126 or 1582__SBML_DOTWSBML_DOT__peg_._2854 or 1582__SBML_DOTWSBML_DOT__peg_._74

108. Copper-transporting ATPase (rxn05528_c), EC 3.6.3.-, 3.6.3.4, 3.A.3.-.-
   H2O [cytosol] + ATP [cytosol] + Cu2+ [cytosol] → ADP [cytosol] + Phosphate [cytosol] + Cu2+ [extracellular] + H+ [cytosol]
   Genes: 1582__SBML_DOTWSBML_DOT__peg_._2126 or 1582__SBML_DOTWSBML_DOT__peg_._2854 or 1582__SBML_DOTWSBML_DOT__peg_._74

109. Mg2+-importing ATPase (rxn10571_c), EC 3.6.3.2, 7.2.2.m
   H2O [cytosol] + ATP [cytosol] + Mg [extracellular] → ADP [cytosol] + Phosphate [cytosol] + H+ [cytosol] + Mg [cytosol]

110. magnesium transport in/out via permease (no H+) (rxn05616_c), EC 1.A.35.-.-
   Mg [cytosol] ⇌ Mg [extracellular]
   Genes: 1582__SBML_DOTWSBML_DOT__peg_._1439 or 1582__SBML_DOTWSBML_DOT__peg_._3200 or 1582__SBML_DOTWSBML_DOT__peg_._406 or 1582__SBML_DOTWSBML_DOT__peg_._627

111. monosaccharide-transporting ATPase (rxn05160_c), EC 3.6.3.17
   H2O [cytosol] + ATP [cytosol] + D-Ribose [extracellular] → ADP [cytosol] + Phosphate [cytosol] + H+ [cytosol] + D-Ribose [cytosol]
   Genes: 1582__SBML_DOTWSBML_DOT__peg_._2820 and 1582__SBML_DOTWSBML_DOT__peg_._2821 and 1582__SBML_DOTWSBML_DOT__peg_._2822

112. D-ribose transport out via ABC system (rxn05644_c), EC 3.A.1.2.-
   H2O [cytosol] + ATP [cytosol] + D-Ribose [cytosol] → ADP [cytosol] + Phosphate [cytosol] + H+ [cytosol] + D-Ribose [extracellular]
   Genes: 1582__SBML_DOTWSBML_DOT__peg_._2820 and 1582__SBML_DOTWSBML_DOT__peg_._2821 and 1582__SBML_DOTWSBML_DOT__peg_._2822